Alanine, aspartate and glutamate metabolism in Lawsonella clevelandensis
Subsystem of 1528099.0 (lanl/friendlyNets), a genome-scale metabolic model of Lawsonella clevelandensis. It holds 15 reactions and 15 genes.
The model file names no subsystems; reactions are grouped by the subsystem or pathway that their identifiers have in BiGG, VMH, KEGG or MetaCyc, so a group may be only a fragment of its pathway.

- H2O + 2 ATP + CO2 + NH3 -> Carbamoylphosphate + 2 ADP + Phosphate + 3 H+ in the cytosol. Carbon-dioxide:ammonia ligase (ADP-forming,carbamate-phosphorylating) (EC 6.3.4.16, 6.3.4.16-), encoded by VHO01731.1.
- H2O + NAD + L-Alanine <-> NADH + NH3 + Pyruvate + H+ in the cytosol. L-Alanine:NAD+ oxidoreductase (deaminating) (EC 1.4.1.1), encoded by VHO01557.1.
- 2-Oxoglutarate + L-Alanine <-> Pyruvate + L-Glutamate in the cytosol. L-Alanine:2-oxoglutarate aminotransferase (EC 2.6.1.2), encoded by VHO00996.1.
- L-Glutamine + D-fructose-6-phosphate <-> L-Glutamate + D-Glucosamine phosphate in the cytosol. L-glutamine:D-fructose-6-phosphate isomerase (deaminating) (EC 2.6.1.16), encoded by VHO00175.1.
- ATP + NH3 + L-Glutamate -> ADP + Phosphate + L-Glutamine + H+ in the cytosol. L-Glutamate:ammonia ligase (ADP-forming) (EC 6.3.1.2), encoded by VHO01561.1 or VHO01594.1.
- L-Glutamine + H2O + ATP + L-Aspartate -> L-Asparagine + PPi + AMP + L-Glutamate + 2 H+ in the cytosol. L-aspartate:L-glutamine amido-ligase (AMP-forming) (EC 6.3.5.4), encoded by VHO01606.1.
- H2O + NADP + L-Glutamate <-> NADPH + NH3 + 2-Oxoglutarate + H+ in the cytosol. L-Glutamate:NADP+ oxidoreductase (deaminating) (EC 1.4.1.3, 1.4.1.4), encoded by VHO01742.1.
- 2-Oxoglutarate + L-Aspartate <-> L-Glutamate + Oxaloacetate in the cytosol. L-Aspartate:2-oxoglutarate aminotransferase (EC 2.6.1.1), encoded by VHO00414.1.
- H2O + L-Asparagine -> NH3 + L-Aspartate in the cytosol. L-Asparagine amidohydrolase (EC 3.5.1.1, 3.5.1.38), encoded by VHO01649.1.
- O2 + H2O + L-Aspartate -> NH3 + H2O2 + Oxaloacetate in the cytosol. L-Aspartic acid:oxygen oxidoreductase (deaminating) (EC 1.4.3.16, 1.4.3.2), encoded by VHO01666.1.
- Citrulline + ATP + L-Aspartate -> PPi + AMP + 2 H+ + L-Argininosuccinate in the cytosol. L-Citrulline:L-aspartate ligase (AMP-forming) (EC 6.3.4.5), encoded by VHO01714.1.
- L-Argininosuccinate <-> L-Arginine + Fumarate in the cytosol. 2-(Nomega-L-arginino)succinate arginine-lyase (fumarate-forming) (EC 4.3.2.1), encoded by VHO01715.1.
- H2O + L-Glutamine -> NH3 + L-Glutamate in the cytosol. L-Glutamine amidohydrolase (EC 3.5.1.2, 3.5.1.38, 6.3.5.4), encoded by VHN99550.1 or VHN99552.1.
- L-Glutamine + 6-O-phosphonato-beta-D-fructofuranose -> L-Glutamate + D-Glucosamine phosphate in the cytosol. L-glutamine:D-fructose-6-phosphate isomerase (deaminating) (EC 2.6.1.16), no gene assigned.
- L-Alanine + Glyoxalate -> Pyruvate + Glycine in the cytosol. L-Alanine:glyoxylate aminotransferase (EC 2.6.1.44), no gene assigned.

Genes: VHO01666.1, VHO01606.1, VHO00996.1, VHO01715.1, VHO00175.1, VHO01561.1, VHO01594.1, VHO01731.1, VHN99550.1, VHN99552.1, VHO01742.1, VHO01557.1, VHO00414.1, VHO01714.1, VHO01649.1